minNW_allOutput (diCenzo-GC/Tn-Core), a genome-scale metabolic model of an organism or community that the file does not name: subsystems with one or two reactions
The model file names no subsystems; reactions are grouped by the subsystem or pathway that their identifiers have in BiGG, VMH, KEGG or MetaCyc, so a group may be only a fragment of its pathway.

Taurine and hypotaurine metabolism
1. ATP:acetate phosphotransferase, EC 2.7.2.1, 2.7.2.15
   H+ + ATP + Acetate <-> Acetylphosphate + ADP  (cytosol)
   Genes: smb21184
   Note: PROTEIN_ASSOCIATION:ackA2;KEGG_RID:R00315;PROTEIN_CLASS:2.7.2.1
2. Acetyl-CoA:orthophosphate acetyltransferase, EC 2.3.1.8
   H+ + Acetyl-CoA + Phosphate <-> Acetylphosphate + CoA  (cytosol)
   Genes: smb21532
   Note: PROTEIN_ASSOCIATION:pta;KEGG_RID:R00230;PROTEIN_CLASS:2.3.1.8

L-idonate degradation
1. L-Idonate:NADP oxidoreductase, EC 1.1.1.128, 1.1.1.264
   L-Idonate + NADP <-> H+ + 5-Dehydrogluconate + NADPH  (cytosol)
   Genes: sma0512 or smb20445
   Note: PROTEIN_ASSOCIATION:(idnD or smb20445);KEGG_RID:R05684;PROTEIN_CLASS:1.1.1.128
2. L-Idonate:NAD oxidoreductase, EC 1.1.1.264, 1.1.1.366
   NAD + L-Idonate <-> H+ + NADH + 5-Dehydrogluconate  (cytosol)
   Genes: sma0512 or smb20445
   Note: PROTEIN_ASSOCIATION:(idnD or smb20445);KEGG_RID:R05683;PROTEIN_CLASS:1.1.1.264

pentose phosphate pathway (oxidative branch) I
1. D-Glucose-6-phosphate:NADP+ 1-oxoreductase, EC 1.1.1.363, 1.1.1.49
   NADP + D-glucose-6-phosphate <-> H+ + NADPH + 6-phospho-D-glucono-1-5-lactone  (cytosol)
   Genes: smc03070
   Note: PROTEIN_ASSOCIATION:zwf;KEGG_RID:R00835;PROTEIN_CLASS:1.1.1.49

trehalose biosynthesis I
1. UDPglucose:D-glucose-6-phosphate 1-alpha-D-glucosyltransferase, EC 2.4.1.15
   D-glucose-6-phosphate + UDP-glucose <-> Trehalose 6-phosphate + UDP  (cytosol)
   Genes: sma0233
   Note: PROTEIN_ASSOCIATION:otsA;KEGG_RID:R02737;PROTEIN_CLASS:2.4.1.15

superpathway of chorismate metabolism
1. GTP 7,8-8,9-dihydrolase, EC 3.5.4.16
   H2O + GTP -> H+ + Formate + 7,8-Dihydroneopterin 3'-triphosphate  (cytosol)
   Genes: smc01005
   Note: PROTEIN_ASSOCIATION:folE;KEGG_RID:R00424;PROTEIN_CLASS:3.5.4.16

Fructose and mannose metabolism
1. ATP:L-rhamnulose 1-phosphotransferase, EC 2.7.1.5
   ATP + L-Rhamnulose <-> ADP + L-Rhamnulose 1-phosphate  (cytosol)
   Genes: smb20489
   Note: PROTEIN_ASSOCIATION:smb20489;KEGG_RID:R03014;PROTEIN_CLASS:2.7.1.5
2. ATP:L-rhamnulose 1-phosphotransferase, EC 2.7.1.5
   ATP + L-Rhamnulose <-> ADP + L-Rhamnulose 1-phosphate  (cytosol)
   Genes: smc03003
   Note: PROTEIN_ASSOCIATION:rhaK;PROTEIN_CLASS:2.7.1.5

Synthesis and degradation of ketone bodies
1. (S)-3-Hydroxy-3-methylglutaryl-CoA acetoacetate-lyase, EC 4.1.3.4
   HMG-CoA <-> Acetyl-CoA + Acetoacetate  (cytosol)
   Genes: smb21125
   Note: PROTEIN_ASSOCIATION:hmgL;KEGG_RID:R01360;PROTEIN_CLASS:4.1.3.4

Butanoate metabolism
1. Acetoacetate:CoA ligase (AMP-forming), EC 6.2.1.16
   H+ + ATP + CoA + Acetoacetate -> PPi + AMP + Acetoacetyl-CoA  (cytosol)
   Genes: (smc00774 or sma0567) or ((smc00592 or smc02162 or smc00965 or smc00261))
   Note: PROTEIN_ASSOCIATION:((acsA2 or sma0567) or ((smc00592 or fadD or smc00965 or smc00261)));KEGG_RID:R01357;PROTEIN_CLASS:6.2.1.16

L-valine degradation I
1. 2-Methylpropanoyl-CoA:(acceptor) 2,3-oxidoreductase, EC 1.3.8.-
   Methacrylyl-CoA + FADH2 -> Isobutyryl-CoA + FAD  (cytosol)
   Genes: smb20753
   Note: PROTEIN_ASSOCIATION:smb20753;PROTEIN_CLASS:1.3.99.12

superpathway of (Kdo)2-lipid A biosynthesis
1. D-Arabinose-5-phosphate ketol-isomerase, EC 5.3.1.13
   D-Arabinose5-phosphate <-> D-Ribulose5-phosphate  (cytosol)
   Genes: smc02268 or smb20830
   Note: PROTEIN_ASSOCIATION:(kpsF3 or kpsF2);KEGG_RID:R01530;PROTEIN_CLASS:5.3.1.13

superpathway of phospholipid biosynthesis I (bacteria)
1. stearoyl-glycerol-3-phosphate O-acyltransferase, EC 2.3.1.15
   Glycerol-3-phosphate + strcoa -> CoA + 1-octadecanoyl-sn-glycerol 3-phosphate  (cytosol)
   Genes: smc01362 and smc01784
   Note: PROTEIN_ASSOCIATION:(smc01362 and plsX);PROTEIN_CLASS:2.3.1.15

ATP biosynthesis
1. ATP synthase (four protons for one ATP), EC 3.6.3.14, 7.1.2.2
   ADP [cytosol] + Phosphate [cytosol] + 4 H+ [extracellular space] <-> 3 H+ [cytosol] + ATP [cytosol] + H2O [cytosol]
   Genes: smc00870 and smc02498 and (smc00868 or smc00869) and smc00872 and smc02501 and smc02500 and smc02499 and smc00871 and smc02502
   Note: PROTEIN_ASSOCIATION:(atpE and atpH and (atpF or atpF2) and atpI and atpD and atpG and atpA and atpB and atpC);PROTEIN_CLASS:3.6.3.14

long-chain fatty acid activation
1. fatty-acid--CoA ligase (octadecanoate), EC 6.2.1.3
   H+ + ATP + CoA + ocdca -> PPi + AMP + strcoa  (cytosol)
   Genes: smc00592 or smc02162 or smc00965 or smc00261
   Note: PROTEIN_ASSOCIATION:(smc00592 or fadD or smc00965 or smc00261);PROTEIN_CLASS:6.2.1.3
2. fatty-acid--CoA ligase (tetradecanoate), EC 6.2.1.3
   H+ + ATP + CoA + Myristic acid -> PPi + AMP + Myristoyl-CoA  (cytosol)
   Genes: smc00592 or smc02162 or smc00965 or smc00261
   Note: PROTEIN_ASSOCIATION:(smc00592 or fadD or smc00965 or smc00261);PROTEIN_CLASS:6.2.1.3

Butirosin and neomycin biosynthesis
1. FMNH2:NADP+ oxidoreductase, EC 1.5.1.-, 1.5.1.29, 1.5.1.38
   H+ + NADPH + FMN -> NADP + FMNH2  (cytosol)
   Genes: smb20573
   Note: PROTEIN_ASSOCIATION:smb20573;KEGG_RID:R05706;PROTEIN_CLASS:1.5.1.29
2. FMNH2:NAD+ oxidoreductase, EC 1.5.1.-, 1.5.1.29, 1.5.1.39
   H+ + NADH + FMN -> NAD + FMNH2  (cytosol)
   Genes: smb20573
   Note: PROTEIN_ASSOCIATION:smb20573;KEGG_RID:R05705;PROTEIN_CLASS:1.5.1.29

aerobic respiration I (cytochrome c)
1. NADH dehydrogenase (ubiquinone-8 ), EC 1.6.5.2, 1.6.5.3, 1.6.5.9
   H+ + NADH + Ubiquinone-8 -> NAD + Ubiquinol-8  (cytosol)
   Genes: smc04452 or smb20861
   Note: PROTEIN_ASSOCIATION:(ndh or smb20861);PROTEIN_CLASS:1.6.5.3

glycerol-3-phosphate to cytochrome bo oxidase electron transfer
1. glycerol-3-phosphate dehydrogenase (ubiquinone-8), EC 1.1.5.3, 1.1.99.5
   Glycerol-3-phosphate + Ubiquinone-8 -> Glycerone-phosphate + Ubiquinol-8  (cytosol)
   Genes: smc02520
   Note: PROTEIN_ASSOCIATION:glpD;PROTEIN_CLASS:1.1.99.5

Nitrogen metabolism
1. Carbonic acid hydro-lyase, EC 4.2.1.1
   H+ + H2CO3 <-> CO2 + H2O  (cytosol)
   Genes: smc04083 or sma0045
   Note: PROTEIN_ASSOCIATION:(cynT or cah);KEGG_RID:R00132;PROTEIN_CLASS:4.2.1.1

L-lysine biosynthesis I
1. L-Aspartate-4-semialdehyde hydro-lyase (adding pyruvate and, EC 4.2.1.52
   L-Aspartate4-semialdehyde + Pyruvate -> H+ + 2 H2O + Dihydrodipicolinate  (cytosol)
   Genes: sma0707 or smc02404 or smb20140 or smb21508 or smc03259
   Note: PROTEIN_ASSOCIATION:(sma0707 or dapA or dapA2 or dapA3 or smc03259);KEGG_RID:R02292;PROTEIN_CLASS:4.2.1.52

Biotin metabolism
1. Biotin:CoA ligase (AMP-forming), EC 6.2.1.11, 6.3.4.10, 6.3.4.11
   PPi + Biotinyl-5-AMP <-> H+ + ATP + BIOT  (cytosol)
   Genes: smc01928
   Note: PROTEIN_ASSOCIATION:birA;KEGG_RID:R01074;PROTEIN_CLASS:6.3.4.10
2. Biotinyl-5'-AMP:apo-[carboxylase] ligase (AMP-forming), EC 6.3.4.10, 6.3.4.11, 6.3.4.15
   Biotinyl-5-AMP -> AMP + Holo-[carboxylase]  (cytosol)
   Genes: smc01928
   Note: PROTEIN_ASSOCIATION:birA;KEGG_RID:R05145;PROTEIN_CLASS:6.3.4.15

superpathway of histidine, purine, and pyrimidine biosynthesis
1. dihydoorotic acid dehydrogenase (quinone8), EC 1.3.3.1, 1.3.5.2
   Ubiquinone-8 + S-Dihydroorotate -> Ubiquinol-8 + Orotate  (cytosol)
   Genes: smc02245
   Note: PROTEIN_ASSOCIATION:pyrD;PROTEIN_CLASS:1.3.3.1

Benzoate degradation
1. (S)-3-Hydroxybutanoyl-CoA:NADP+ oxidoreductase, EC 1.1.1.157
   NADP + (S)-3-Hydroxybutyryl-CoA <-> H+ + NADPH + Acetoacetyl-CoA  (cytosol)
   Genes: smc00727
   Note: PROTEIN_ASSOCIATION:hbdA;KEGG_RID:R01976;PROTEIN_CLASS:1.1.1.157

Galactose metabolism
1. UDPglucose 4-epimerase, EC 5.1.3.2
   UDP-glucose <-> UDP-galactose  (cytosol)
   Genes: smb20942 or smc02252 or sma0715 or smc01324 or smc04145 or smc00430 or smb20459 or smb21060 or smb21228 or smc03963
   Note: PROTEIN_ASSOCIATION:(exoB or galE or sma0715 or smc01324 or smc04145 or smc00430 or smb20459 or smb21060 or smb21228 or sqdC);KEGG_RID:R00291;PROTEIN_CLASS:5.1.3.2

Pentose and glucuronate interconversions
1. UTP:alpha-D-glucose-1-phosphate uridylyltransferase, EC 2.7.7.9
   Glucose-1-phosphate + UTP <-> PPi + UDP-glucose  (cytosol)
   Genes: smc04023 or smb20960
   Note: PROTEIN_ASSOCIATION:(exoN2 or exoN);KEGG_RID:R00289;PROTEIN_CLASS:2.7.7.9

Phenylalanine metabolism
1. L-Phenylalanine:2-oxoglutarate aminotransferase, EC 2.6.1.1, 2.6.1.5, 2.6.1.57
   L-Phenylalanine + 2-Oxoglutarate <-> L-Glutamate + Phenylpyruvate  (cytosol)
   Genes: smc03885 and (smc02393 or smc00710 or sma0387)
   Note: PROTEIN_ASSOCIATION:(hisC2 and (smc02393 or hisC1 or hisC3));KEGG_RID:R00694;PROTEIN_CLASS:2.6.1.58

Carbon fixation pathways in prokaryotes
1. Succinate:(acceptor) oxidoreductase, EC 1.3.99.1
   Fumarate + FADH2 <-> Succinate + FAD  (cytosol)
   Genes: smc02466 and smc02465 and smc02464 and smc02463
   Note: PROTEIN_ASSOCIATION:(sdhB and sdhA and sdhD and sdhC);KEGG_RID:R00408;PROTEIN_CLASS:1.3.99.1

(aminomethyl)phosphonate degradation
1. Pyrophosphate phosphohydrolase, EC 3.6.1.1
   H2O + PPi -> 2 H+ + 2 Phosphate  (cytosol)
   Genes: smc03239
   Note: PROTEIN_ASSOCIATION:ppa;KEGG_RID:R00004;PROTEIN_CLASS:3.6.1.1
2. pyrophosphate-energized proton pump, EC 3.6.1.1
   H2O [cytosol] + PPi [cytosol] -> H+ [cytosol] + 2 Phosphate [cytosol] + H+ [extracellular space]
   Genes: smc01780
   Note: PROTEIN_ASSOCIATION:hppA

Lipid A-core biosynthesis (E. coli K-12)
1. heptosyltransferase I (LPS core synthesis), EC 2.4.-.-
   kdo2-lipid a + ADP-L-glycero-D-manno-heptose -> ADP + heptosyl-kdo2-lipidA  (cytosol)
   Genes: unknown gene
   Note: PROTEIN_ASSOCIATION:Unknown;PROTEIN_CLASS:2.4.1.-
2. heptosyltransferase II (LPS core synthesis), EC 2.-.-.-
   ADP-L-glycero-D-manno-heptose + heptosyl-kdo2-lipidA -> ADP + heptosyl-heptosyl-kdo2-lipidA  (cytosol)
   Genes: unknown gene
   Note: PROTEIN_ASSOCIATION:Unknown;PROTEIN_CLASS:2.4.1.-

succinoglycan biosynthesis
1. UDP galactose:undecaprenyl-phosphate galactose phosphotransferase, EC 2.7.8.6
   Undecaprenylphosphate + UDP-galactose <-> UMP + alpha-D-Galactosyl-diphosphoundecaprenol  (cytosol)
   Genes: smb20946
   Note: PROTEIN_ASSOCIATION:exoY;PROTEIN_CLASS:2.7.8.6